One subsystem of SRR9205905.asm1 (Gibbons-Lab/2021_microbiome_course_data), a genome-scale metabolic model of an organism or community that the file does not name: 16 reactions and 21 genes.
The model file names no subsystems; reactions are grouped by the subsystem or pathway that their identifiers have in BiGG, VMH, KEGG or MetaCyc, so a group may be only a fragment of its pathway.

1. Oxoglutarate dehydrogenase (dihydrolipoamide S-succinyltransferase), EC 2.3.1.61
   Coenzyme A + S Succinyldihydrolipoamide -> Dihydrolipoamide + Succinyl-CoA  (cytosol)
   Genes: k141_48_68

2. Succinyl-CoA synthetase (ADP-forming), EC 6.2.1.5
   ATP + Coenzyme A + Succinate <-> ADP + Phosphate + Succinyl-CoA  (cytosol)
   Genes: k141_10_77 or (k141_63_79 and k141_63_80)

3. FRD, EC 1.3.5.1
   Flavin adenine dinucleotide reduced + Fumarate -> Flavin adenine dinucleotide oxidized + Succinate  (cytosol)
   Genes: k141_10_73

4. Fumarate reductase
   Fumarate + Menaquinol 8 -> Menaquinone 8 + Succinate  (cytosol)
   Genes: k141_10_16 or k141_10_73

5. Fumarate reductase, EC 1.3.99.1
   2-Demethylmenaquinol 8 + Fumarate -> 2-Demethylmenaquinone 8 + Succinate  (cytosol)
   Genes: k141_10_16 or k141_10_73

6. Fumarase, EC 4.2.1.2
   Fumarate + H2O <-> L-Malate  (cytosol)
   Genes: k141_21_285 or k141_25_81

7. Malate dehydrogenase, EC 1.1.1.299, 1.1.1.37
   L-Malate + Nicotinamide adenine dinucleotide <-> H+ + Nicotinamide adenine dinucleotide - reduced + Oxaloacetate  (cytosol)
   Genes: k141_15_38

8. Citrate synthase, EC 2.3.3.1, 2.3.3.16, 2.3.3.3
   Acetyl-CoA + H2O + Oxaloacetate -> Citrate + Coenzyme A + H+  (cytosol)
   Genes: k141_56_286

9. Aconitate hydratase, EC 4.2.1.3
   Citrate <-> Isocitrate  (cytosol)
   Genes: k141_56_288 or (k141_3_93 and k141_3_95)

10. Aconitase (half-reaction B, Isocitrate hydro-lyase), EC 4.2.1.3
   Cis-Aconitate + H2O <-> Isocitrate  (cytosol)
   Genes: k141_56_288

11. Isocitrate dehydrogenase (NADP), EC 1.1.1.42
   Isocitrate + Nicotinamide adenine dinucleotide phosphate <-> 2-Oxoglutarate + CO2 + Nicotinamide adenine dinucleotide phosphate - reduced  (cytosol)
   Genes: k141_56_287

12. 2-Oxogluterate dehydrogenase, EC 1.2.1.52, 1.2.4.2, 1.8.1.4, 2.3.1.61
   2-Oxoglutarate + Coenzyme A + Nicotinamide adenine dinucleotide -> CO2 + Nicotinamide adenine dinucleotide - reduced + Succinyl-CoA  (cytosol)
   Genes: k141_10_75 or k141_31_33 or k141_48_66 or (k141_10_75 and k141_48_66) or (k141_10_75 and k141_48_68) or (k141_48_66 and k141_48_68)

13. MNXR84838
   2-Oxoglutarate + Coenzyme A + 2 Oxidized ferredoxin -> CO2 + 2 Reduced ferredoxin + H+ + Succinyl-CoA  (cytosol)
   Genes: k141_24_29 and k141_24_30

14. 2 oxoglutarate decarboxylase, EC 4.1.1.71
   2-Oxoglutarate + H+ -> CO2 + Succinic semialdehyde  (cytosol)
   Genes: k141_3_42 or k141_49_61

15. Aconitase (half-reaction A, Citrate hydro-lyase), EC 4.2.1.3
   Citrate <-> Cis-Aconitate + H2O  (cytosol)
   Genes: k141_56_288

16. Succinate dehydrogenase, EC 1.3.5.1
   Flavin adenine dinucleotide reduced + Fumarate -> Flavin adenine dinucleotide oxidized + Succinate  (cytosol)
   Genes: k141_10_16 or k141_10_73

Subsystem: Citric Acid Cycle